1496.5450.PATRIC.KEGGprot.bhi (csbl/cdifficile_diet_interactions): Glyoxylate and dicarboxylate metabolism
Organism: an organism or community that the file does not name
9 reactions and 18 genes.
The model file names no subsystems; reactions are grouped by the subsystem or pathway that their identifiers have in BiGG, VMH, KEGG or MetaCyc, so a group may be only a fragment of its pathway.
Gene identifiers with a prefix, such as cdf:CD630_07290, appear to be sequence matches in KEGG and can belong to other species.

1. Aminomethyltransferase, EC 1.4.4.2, 1.8.1.4, 2.1.2.10
   NAD + Glycine + Tetrahydrofolate ⇌ NADH + CO2 + NH3 + 5-10-Methylenetetrahydrofolate  (cytosol)
   Genes: cdf:CD630_07290 or cdf:CD630_00390 or cdc:CD196_1580 or cdc:CD196_1581 or cdf:CD630_07230

2. Phosphoglycolate Phosphatase, Glyoxysomal, EC 3.1.3.18
   2-Phosphoglycolate + H2O → Phosphate + Glycolate  (cytosol)
   Genes: cdf:CD630_36050 or cdf:CD630_25730

3. (S)-2-Hydroxy-Acid Oxidase, EC 1.1.3.15
   Glycolate + O2 → H2O2 + Glyoxalate  (cytosol)
   Genes: bts:Btus_1991 or cdf:CD630_11730

4. 2-Keto-4-Hydroxyglutaric Aldolase, EC 4.1.3.16, 4.1.3.42
   4-Hydroxy-2-oxoglutarate ⇌ Pyruvate + Glyoxalate  (cytosol)
   Genes: cdf:CD630_36260

5. (R)-Glycerate:NADP+ oxidoreductase, EC 1.1.1.60
   NADP + Glycerate ⇌ Tartronate semialdehyde + NADPH + H+  (cytosol)
   Genes: cdc:CD196_2655

6. 2-Hydroxy-3-Oxopropionate Reductase, EC 1.1.1.60
   NAD + Glycerate ⇌ NADH + H+ + Tartronate semialdehyde  (cytosol)
   Genes: cdc:CD196_2655

7. CAT, EC 1.11.1.21, 1.11.1.6
   2 H2O2 → 2 H2O + O2  (cytosol)
   Genes: rsa:RSal33209_0845

8. Oxalate Decarboxylase, EC 4.1.1.2
   Oxalate + H+ → CO2 + Formate  (cytosol)
   Genes: bbar:RHAL1_03023

9. Nad+ Oxidoreductase, EC 1.17.1.9, 1.2.1.2
   NAD + Formate → NADH + CO2  (cytosol)
   Genes: soh:D1869_01445 or tos:Theos_1375 or laqu:R2C4_16760 or chv:CHELV3228_0140 or colw:A3Q33_18170

Genes: cdf:CD630_07290, cdf:CD630_00390, cdc:CD196_1580, cdc:CD196_1581, cdf:CD630_07230, bts:Btus_1991, cdf:CD630_11730, cdf:CD630_36050, cdf:CD630_25730, soh:D1869_01445, tos:Theos_1375, laqu:R2C4_16760, chv:CHELV3228_0140, colw:A3Q33_18170, cdc:CD196_2655, rsa:RSal33209_0845, bbar:RHAL1_03023, cdf:CD630_36260